A KEGG organism pathway
Organism: Rhodococcus sp. M8-50 (Prokaryotes > Bacteria > Actinomycetota > Rhodococcus)
Genes are placed on KEGG's reference pathway by orthology. The organism may not use every step.
Only part of this genome's gene assignments is listed here.

Genes
  ligA (QWW67_06190): DNA ligase (NAD+) [K01972; EC 6.5.1.2]
  dnaE (QWW67_04960): DNA polymerase III subunit alpha [K02337; EC 2.7.7.7]
  dnaN (QWW67_17380): DNA polymerase III subunit beta [K02338; EC 2.7.7.7]
  holA (QWW67_05935): DNA polymerase III subunit delta [K02340; EC 2.7.7.7]
  QWW67_05240: DEDD exonuclease domain-containing protein [K02342; EC 2.7.7.7]
  QWW67_27320: TerD family protein [K02342; EC 2.7.7.7]
  xseA (QWW67_25710): exodeoxyribonuclease VII large subunit [K03601; EC 3.1.11.6]
  QWW67_06645: ATP-dependent DNA helicase UvrD2 [K03657; EC 5.6.2.4]
  pcrA (QWW67_24330): DNA helicase PcrA [K03657; EC 5.6.2.4]

Name of this pathway: Mismatch repair - Rhodococcus sp. M8-50
KEGG pathway rhos03430
Class: Genetic Information Processing > Replication and repair
